Cardiolipin Biosynthesis CL(a-13:0/i-19:0/i-14:0/i-16:0)[rac] (SMP0524017)

Organism: Mus musculus
Category: Metabolite Pathway / Metabolic

Summary:
Cardiolipin (CL) is an important component of the inner mitochondrial membrane where it constitutes about 20% of the total lipid composition. It is essential for the optimal function of numerous enzymes that are involved in mitochondrial energy metabolism (Wikipedia). Cardiolipin biosynthesis occurs mainly in the mitochondria, but there also exists an alternative synthesis route for CDP-diacylglycerol that takes place in the endoplasmic reticulum. This second route may supplement this pathway. All membrane-localized enzymes are coloured dark green in the image. First, dihydroxyacetone phosphate (or glycerone phosphate) from glycolysis is used by the cytosolic enzyme glycerol-3-phosphate dehydrogenase [NAD(+)] to synthesize sn-glycerol 3-phosphate. Second, the mitochondrial outer membrane enzyme glycerol-3-phosphate acyltransferase esterifies an acyl-group to the sn-1 position of sn-glycerol 3-phosphate to form 1-acyl-sn-glycerol 3-phosphate (lysophosphatidic acid or LPA). Third, the enzyme 1-acyl-sn-glycerol-3-phosphate acyltransferase converts LPA into phosphatidic acid (PA or 1,2-diacyl-sn-glycerol 3-phosphate) by esterifying an acyl-group to the sn-2 position of the glycerol backbone. PA is then transferred to the inner mitochondrial membrane to continue cardiolipin synthesis. Fourth, magnesium-dependent phosphatidate cytidylyltransferase catalyzes the conversion of PA into CDP-diacylglycerol. Fifth, CDP-diacylglycerol--glycerol-3-phosphate 3-phosphatidyltransferase synthesizes phosphatidylglycerophosphate (PGP). Sixth, phosphatidylglycerophosphatase and protein-tyrosine phosphatase dephosphorylates PGP to form phosphatidylglycerol (PG). Last, cardiolipin synthase catalyzes the synthesis of cardiolipin by transferring a phosphatidyl group from a second CDP-diacylglycerol to PG. It requires a divalent metal cation cofactor.

Reactions among these elements:
1. Dihydroxyacetone phosphate + NADH => Glycerol 3-phosphate + NAD; catalyst: Glycerol-3-phosphate dehydrogenase [NAD(+)], cytoplasmic (Gpd1)
2. Anteisotridecanoyl-CoA + Glycerol 3-phosphate => Coenzyme A + LysoPA(a-13:0/0:0); catalyst: Glycerol-3-phosphate acyltransferase
3. LysoPA(a-13:0/0:0) + Isononadecanoyl-CoA => PA(a-13:0/i-19:0) + Coenzyme A; catalyst: 1-Acyl-sn-glycerol-3-phosphate acyltransferase epsilon
4. Cytidine triphosphate + PA(a-13:0/i-19:0) => Pyrophosphate + CDP-DG(a-13:0/i-19:0); catalyst: Phosphatidate cytidylyltransferase 2
5. CDP-DG(a-13:0/i-19:0) + Glycerol 3-phosphate => PGP(a-13:0/i-19:0) + Cytidine monophosphate; catalyst: CDP-diacylglycerol--glycerol-3-phosphate 3-phosphatidyltransferase, mitochondrial

Proteins:
Glycerol-3-phosphate dehydrogenase [NAD(+)], cytoplasmic (Gpd1, P13707); Glycerol-3-phosphate dehydrogenase [NAD(+)], cytoplasmic (Gpd1, Q5DTS5); 1-Acyl-sn-glycerol-3-phosphate acyltransferase epsilon (Agpat5, Q9D1E8); 1-acyl-sn-glycerol-3-phosphate acyltransferase epsilon (Agpat5, Q8CGN6); Phosphatidate cytidylyltransferase 2 (Cds2, Q99L43); Phosphatidate cytidylyltransferase 2 (Cds2, Q6NSU1); CDP-diacylglycerol--glycerol-3-phosphate 3-phosphatidyltransferase, mitochondrial (Pgs1, Q8BHF7); CDP-diacylglycerol--glycerol-3-phosphate 3-phosphatidyltransferase, mitochondrial (Pgs1, Q8R4R7); Phosphatidylglycerophosphatase and protein-tyrosine phosphatase 1 (Ptpmt1, Q66GT5); Phosphatidylglycerophosphatase and protein-tyrosine phosphatase 1 (Ptpmt1, Q9D622); Glycerol-3-phosphate acyltransferase; Cardiolipin synthase

Genes in the diagram:
Gpam, Crls1

Metabolites:
Anteisotridecanoyl-CoA; CDP-DG(a-13:0/i-19:0); CDP-DG(i-14:0/i-16:0); Coenzyme A; Cytidine monophosphate; Cytidine triphosphate; Dihydroxyacetone phosphate; Glycerol 3-phosphate; Hydrogen Ion; Isononadecanoyl-CoA; LysoPA(a-13:0/0:0); NAD; NADH; PA(a-13:0/i-19:0); PG(16:0/16:0); PGP(a-13:0/i-19:0); Phosphate; Pyrophosphate; Water

References:
PMID 3027100, PMID 3755721, PMID 3015943, PMID 1721057, PMID 16682971, PMID 16141072